Methionine Metabolism in Escherichia coli (genome 562.46750)
Subsystem of BiGGr 562_46750, a genome-scale metabolic model of Escherichia coli (genome 562.46750). It holds 19 reactions and 20 genes.
The model file names no subsystems; reactions are grouped by the subsystem or pathway that their identifiers have in BiGG, VMH, KEGG or MetaCyc, so a group may be only a fragment of its pathway.

1. homoserine O-succinyltransferase (HSST), EC 2.3.1.46
   L-homoserine + succinyl-CoA(5-) -> coenzyme A(4-) + O-succinyl-L-homoserinate(1-)  (cytosol)
   Genes: HAKCLJGL_05056
   Rhea 22008

2. L-amino acid N-acyltransferase (METNA)
   acetyl-CoA(4-) + L-methionine <-> N-acetyl-L-methionine(1-) + coenzyme A(4-) + hydron  (cytosol)
   Genes: HAKCLJGL_02823
   Rhea 44144

3. 3-hydroxy-2,4-pentadione 5-phosphate thiolase (__Ecoli_panGEMs__PAI2T)
   3-hydroxy-5-phosphonooxypentane-2,4-dione + coenzyme A(4-) -> acetyl-CoA(4-) + glycerone phosphate(2-)  (cytosol)
   Genes: HAKCLJGL_02750

4. O-succinylhomoserine lyase (L-cysteine) (SHSL1), EC 2.5.1.48
   L-cysteine zwitterion + O-succinyl-L-homoserinate(1-) -> L-cystathionine + hydron + succinate(2-)  (cytosol)
   Genes: HAKCLJGL_05132
   Rhea 20397

5. cystathionine b-lyase (CYSTL), EC 4.4.1.8
   L-cystathionine + H2O -> L-homocysteine zwitterion + ammonium + pyruvate  (cytosol)
   Genes: HAKCLJGL_00803 or HAKCLJGL_02383
   Rhea 13965

6. Methionine synthase (__Ecoli_panGEMs__METS)
   5-Methyltetrahydrofolate + L-homocysteine zwitterion -> hydron + L-methionine + (6S)-5,6,7,8-tetrahydrofolate(2-)  (cytosol)
   Genes: HAKCLJGL_05050 or HAKCLJGL_05253

7. methionine adenosyltransferase (METAT), EC 2.5.1.6
   ATP(4-) + H2O + L-methionine -> (S)-S-adenosyl-L-methionine + phosphate + diphosphate(3-)  (cytosol)
   Genes: HAKCLJGL_00867

8. homocysteine S-methyltransferase (HCYSMT), EC 2.1.1, 2.1.1.10
   (S)-S-adenosyl-L-methionine + L-homocysteine zwitterion -> S-adenosyl-L-homocysteine zwitterion + hydron + L-methionine  (cytosol)
   Genes: GAP

9. S-adenosylhomocysteine nucleosidase (AHCYSNS), EC 3.2.2.9
   S-adenosyl-L-homocysteine zwitterion + H2O -> adenine + S-(5-deoxy-D-ribos-5-yl)-L-homocysteine  (cytosol)
   Genes: HAKCLJGL_04517
   Rhea 17805

10. S-ribosylhomocysteine cleavage enzyme (RHCCE), EC 4.4.1.21
   S-(5-deoxy-D-ribos-5-yl)-L-homocysteine -> (S)-4,5-dihydroxypentane-2,3-dione + L-homocysteine zwitterion  (cytosol)
   Genes: HAKCLJGL_01149
   Rhea 17753

11. autoinducer-2 kinase (AI2K)
   ATP(4-) + (S)-4,5-dihydroxypentane-2,3-dione -> ADP(3-) + (2S)-2-hydroxy-3,4-diketopentyl phosphate(2-) + hydron  (cytosol)
   Genes: HAKCLJGL_02756
   Rhea 15377

12. Phospho-AI-2 isomerase (__Ecoli_panGEMs__PAI2I)
   (2S)-2-hydroxy-3,4-diketopentyl phosphate(2-) -> 3-hydroxy-5-phosphonooxypentane-2,4-dione  (cytosol)
   Genes: HAKCLJGL_02749

13. 4,5-dihydroxy-2,3-pentanedione cyclization (spontaneous) (DHPTDCs2)
   (S)-4,5-dihydroxypentane-2,3-dione -> (2R,4S)-2-methyl-2,4-dihydroxydihydrofuran-3-one  (cytosol)
   Genes: none (spontaneous)
   Rhea 35155

14. (2R,4S)-2-methyl-2,3,3,4-tetrahydroxytetrahydrofuran synthesis (spontaneous) (MTHTHFSs)
   H2O + (2R,4S)-2-methyl-2,4-dihydroxydihydrofuran-3-one -> (2R,4S)-2-methyltetrahydrofuran-2,3,3,4-tetrol  (cytosol)
   Genes: none (spontaneous)
   Rhea 35159

15. Homocysteine Methyltransferase (HCYSMT2), EC 2.1.1.10
   L-homocysteine zwitterion + S-methyl-L-methionine -> hydron + 2 L-methionine  (cytosol)
   Genes: GAP
   Rhea 26337

16. methionine oxidation (spontaneous) (METOX1s)
   hydrogen peroxide + L-methionine -> H2O + L-methionine (S)-S-oxide  (cytosol)
   Genes: none (spontaneous)

17. L-methionine-S-oxide reductase (__Ecoli_panGEMs__METSOXR1)
   Reduced thioredoxin + L-methionine (S)-S-oxide -> Oxidized thioredoxin + H2O + L-methionine  (cytosol)
   Genes: (HAKCLJGL_01252 and HAKCLJGL_04837) or (HAKCLJGL_05305 and HAKCLJGL_04837) or (HAKCLJGL_00240 and HAKCLJGL_01252) or (HAKCLJGL_00240 and HAKCLJGL_05305)

18. methionine oxidation 2 (spontaneous) (METOX2s)
   hydrogen peroxide + L-methionine -> H2O + L-methionine (R)-S-oxide  (cytosol)
   Genes: none (spontaneous)

19. L-methionine-R-sulfoxide reductase (__Ecoli_panGEMs__METSOXR2)
   Reduced thioredoxin + L-methionine (R)-S-oxide -> Oxidized thioredoxin + H2O + L-methionine  (cytosol)
   Genes: (HAKCLJGL_01252 and HAKCLJGL_02222) or (HAKCLJGL_05305 and HAKCLJGL_02222) or (HAKCLJGL_02169 and HAKCLJGL_05305) or (HAKCLJGL_02169 and HAKCLJGL_01252)

Genes: HAKCLJGL_05056, HAKCLJGL_01149, HAKCLJGL_00867, HAKCLJGL_04517, HAKCLJGL_00803, HAKCLJGL_02383, HAKCLJGL_05132, HAKCLJGL_05050, HAKCLJGL_05253, HAKCLJGL_01252, HAKCLJGL_04837, HAKCLJGL_05305, HAKCLJGL_00240, HAKCLJGL_02222, HAKCLJGL_02169, HAKCLJGL_02756, HAKCLJGL_02749, HAKCLJGL_02823, HAKCLJGL_02750, GAP